Fructose and mannose metabolism in an organism or community that the file does not name
Subsystem of ModelinRefCondition_asn_L_c (bgoli/cbmpy-dev), a genome-scale metabolic model of an organism or community that the file does not name. It holds 3 reactions.
The model file names no subsystems; reactions are grouped by the subsystem or pathway that their identifiers have in BiGG, VMH, KEGG or MetaCyc, so a group may be only a fragment of its pathway.

reaction | equation | compartment | EC | gene rule | PMID
GFUCS: GDP-L-fucose synthase | H+ + NADPH + GDP-4-dehydro-6-deoxy-D-mannose -> NADP+ + GDP-L-fucose | cytosol | 1.1.1.271 | - | -
FBA2: D-Fructose 1-phosphate D-glyceraldehyde-3-phosphate-lyase | D-Fructose 1-phosphate <-> D-Glyceraldehyde + Dihydroxyacetone phosphate | cytosol | 4.1.2.13 | - | -
MAN1PT: mannose-1-phosphate guanylyltransferase | H+ + GTP + D-Mannose 1-phosphate -> Diphosphate + GDP-D-mannose | cytosol | 2.7.7.13 | - | -